# Two-component system - Pseudonocardia sp. EC080625-04
KEGG pathway psee02020
Organism: Pseudonocardia sp. EC080625-04 (Prokaryotes > Bacteria > Actinomycetota > Pseudonocardia)
Derived from the reference map by orthology, which does not show that the pathway is active here.
Class: Environmental Information Processing > Signal transduction

## Interactions and regulation (reference wiring, genes placed by orthology)
  FRP1_00985 [regX3] induces expression of FRP1_24165 [pstS].
  Potassium cation activates FRP1_18870 [kdpD].
  FRP1_18870 [kdpD] activates FRP1_18875 [kdpE] by phosphorylation.
  FRP1_18875 [kdpE] induces expression of FRP1_18855 [kdpA], FRP1_18860 [kdpB] and FRP1_18865 [kdpC].
  FRP1_25385 [desK] activates FRP1_04615 [desR]/FRP1_25390 [desR] by phosphorylation.
  FRP1_04400 [liaR] induces expression of FRP1_04400 [liaR].
  FRP1_22930 [mprB] activates FRP1_22935 [mprA] by phosphorylation.
  FRP1_22935 [mprA] induces expression of FRP1_22925 [pepD]/FRP1_19935 [pepD].
  CO is linked to FRP1_05360 [devS] (relation type not given).
  FRP1_05360 [devS] activates FRP1_05365 [devR] by phosphorylation.
  Nitric oxide is linked to FRP1_05360 [devS] (relation type not given).
  FRP1_02795 [mtrA]/FRP1_23960 [mtrA] induces expression of FRP1_26370 [dnaA].
  FRP1_18810 [glnD] activates FRP1_18805 [glnB]/FRP1_18815 [glnB].

## Genes
  FRP1_23785: chemotaxis protein CheY [K07657]
  FRP1_05480: alkaline phosphatase [K01113; EC 3.1.3.1]
  FRP1_08335: alkaline phosphatase [K01113; EC 3.1.3.1]
  FRP1_23580: alkaline phosphatase [K01113; EC 3.1.3.1]
  FRP1_00985: XRE family transcriptional regulator [K07776]
  FRP1_24165: phosphate ABC transporter substrate-binding protein [K02040]
  FRP1_21875: serine protease [K04771; EC 3.4.21.107]
  FRP1_18705: RNA polymerase sigma70 [K02405]
  FRP1_18870: histidine kinase [K07646; EC 2.7.13.3]
  FRP1_18875: Fis family transcriptional regulator [K07667]
  FRP1_18855: potassium-transporting ATPase subunit A [K01546]
  FRP1_18860: potassium transporter KtrB [K01547; EC 7.2.2.6]
  FRP1_18865: potassium ABC transporter ATPase [K01548]
  FRP1_16200: tripartite tricarboxylate transporter TctA [K07793]
  FRP1_16190: tricarboxylic transport membrane protein [K07795]
  FRP1_19890: C4-dicarboxylate ABC transporter substrate-binding protein [K07795]
  FRP1_22930: histidine kinase [K07653; EC 2.7.13.3]
  FRP1_22935: transcriptional regulator [K07669]
  FRP1_22925: hypothetical protein [K08372; EC 3.4.21.-]
  FRP1_19935: peptidase S1 [K08372; EC 3.4.21.-]
  FRP1_02795: transcriptional regulator [K07670]
  FRP1_23960: transcriptional regulator [K07670]
  FRP1_26370: chromosomal replication initiation protein [K02313]
  FRP1_24750: iron-binding protein [K11601]
  FRP1_24745: ABC transporter [K11603; EC 7.2.2.5]
  FRP1_24740: membrane protein [K11602]
  FRP1_11365: citryl-CoA lyase [K01644; EC 4.1.3.34]
  FRP1_21165: citryl-CoA lyase [K01644; EC 4.1.3.34]
  FRP1_21805: citrate (pro-3S)-lyase [K01644; EC 4.1.3.34]
  FRP1_20715: citrate lyase [K01644; EC 4.1.3.34]
  FRP1_08935: malate dehydrogenase [K00027; EC 1.1.1.38]
  FRP1_03000: malate dehydrogenase [K00027; EC 1.1.1.38]
  FRP1_25385: histidine kinase [K07778; EC 2.7.13.3]
  FRP1_04615: LuxR family transcriptional regulator [K07693]
  FRP1_25390: LuxR family transcriptional regulator [K07693]
  FRP1_04400: hypothetical protein [K11618]
  FRP1_05360: histidine kinase [K07682; EC 2.7.13.3]
  FRP1_05365: LuxR family transcriptional regulator [K07695]
  FRP1_22905: hypothetical protein [K02279]
  FRP1_24425: hypothetical protein [K02283; EC 7.4.2.8]
  FRP1_24430: hypothetical protein [K12510]
  FRP1_18810: protein-PII uridylyltransferase [K00990; EC 2.7.7.59]
  FRP1_18805: nitrogen regulatory protein P-II 1 [K04751]
  FRP1_18815: nitrogen regulatory protein P-II 1 [K04751]
  FRP1_12430: glutamine synthetase [K01915; EC 6.3.1.2]
  FRP1_15765: glutamine synthetase [K01915; EC 6.3.1.2]
  FRP1_15815: glutamine synthetase [K01915; EC 6.3.1.2]
  FRP1_03495: acetyl-CoA acetyltransferase [K00626; EC 2.3.1.9]
  FRP1_25745: acetyl-CoA acetyltransferase [K00626; EC 2.3.1.9]
  FRP1_27670: acetyl-CoA acetyltransferase [K00626; EC 2.3.1.9]
  FRP1_23375: acetyl-CoA acetyltransferase [K00626; EC 2.3.1.9]
  FRP1_22455: acetyl-CoA acetyltransferase [K00626; EC 2.3.1.9]
  FRP1_27890: acetyl-CoA acetyltransferase [K00626; EC 2.3.1.9]
  FRP1_18390: sodium:dicarboxylate symporter [K11103]
  FRP1_25335: chemotaxis protein CheR [K00575, K13924; EC 2.1.1.80, 2.1.1.80, 3.1.1.61]
  FRP1_25340: hypothetical protein [K03412; EC 3.1.1.61, 3.5.1.44]
  FRP1_17025: hypothetical protein [K11689]
  FRP1_18295: hypothetical protein [K10914]
  FRP1_27285: Crp/Fnr family transcriptional regulator [K10914]
  FRP1_12090: glutaminase [K01425; EC 3.5.1.2]
  FRP1_12095: glutaminase [K01425; EC 3.5.1.2]
  FRP1_01600: histidine kinase [K15011; EC 2.7.13.3]
  FRP1_05350: cytochrome BD ubiquinol oxidase subunit I [K00425; EC 7.1.1.7]
  FRP1_10735: cytochrome BD ubiquinol oxidase subunit I [K00425; EC 7.1.1.7]
  FRP1_05345: cytochrome C oxidase assembly protein [K00426; EC 7.1.1.7]
  FRP1_10730: cytochrome C oxidase assembly protein [K00426; EC 7.1.1.7]
  FRP1_14855: protein tyrosine phosphatase [K25307; EC 3.1.3.48]
  FRP1_27000: UDP-N-acetylglucosamine 2-epimerase [K01791; EC 5.1.3.14]
